One subsystem of Path2Models BMID000000142255, a genome-scale metabolic model of Helicobacter pylori (strain Cuz20): 1 reaction and 1 gene.
The model assigns no subsystems; reactions are grouped by the KEGG pathway of their KEGG reaction, so a group may be only a fragment of its pathway. Arrows are two-way because the pipeline did not curate directions.

1. Acylamide aminohydrolase, EC 3.5.1.13, 3.5.1.4, 3.5.5.1
   H2O + benzamide <-> NH4(+) + benzoate  (intracellular)
   Genes: HPCU_01805
   KEGG R05590

Subsystem: Aminobenzoate degradation